KBase model GCF_000754275.1: Fatty acid biosynthesis
Organism: Pasteurella multocida
29 reactions and 10 genes.
The model file names no subsystems; reactions are grouped by the subsystem or pathway that their identifiers have in BiGG, VMH, KEGG or MetaCyc, so a group may be only a fragment of its pathway.

- ATP + H2CO3 + Holo-[carboxylase] <-> ADP + Phosphate + H+ + Carboxybiotin-carboxyl-carrier protein in the cytosol. biotin-carboxyl-carrier-protein:carbon-dioxide ligase (ADP-forming) (EC 6.3.4.14), encoded by DR93_RS04280 and DR93_RS08670 and DR93_RS04275.
- NADH + 2 H+ + (2E)-Dodecenoyl-[acp] -> NAD + Dodecanoyl-ACP in the cytosol. Dodecanoyl-[acyl-carrier protein]:malonyl-CoA C-acyltransferase(decarboxylating, oxoacyl- and enoyl-reducing) (EC 1.3.1.9, 2.3.1.86), encoded by DR93_RS09260.
- Dodecanoyl-ACP + Malonyl-acyl-carrierprotein- -> CO2 + 3-oxotetradecanoyl-acp + ACP in the cytosol. dodecanoyl-[acyl-carrier-protein]:malonyl-[acyl-carrier-protein] C-acyltransferase (decarboxylating) (EC 2.3.1.179, 2.3.1.180, 2.3.1.41), encoded by DR93_RS00100 or DR93_RS05455.
- NADP + HMA <-> NADPH + 3-oxotetradecanoyl-acp in the cytosol. (3R)-3-Hydroxytetradecanoyl-[acyl-carrier-protein]:NADP+ oxidoreductase (EC 1.1.1.100, 2.3.1.85, 2.3.1.86), encoded by DR93_RS00090.
- CoA + H+ + hexadecanoyl-acp <-> Palmitoyl-CoA + ACP in the cytosol. [Acyl-carrier-protein] acetyltransferase, encoded by DR93_RS00095.
- H+ + Malonyl-CoA + ACP <-> CoA + Malonyl-acyl-carrierprotein- in the cytosol. Malonyl-CoA:[acyl-carrier-protein] S-malonyltransferase (EC 2.3.1.39, 2.3.1.85, 2.3.1.86), encoded by DR93_RS00095.
- Butyryl-ACP + Malonyl-acyl-carrierprotein- -> CO2 + 3-Oxohexanoyl-[acp] + ACP in the cytosol. butyryl-[acyl-carrier protein]:malonyl-[acyl-carrier-protein] C-acyltransferase (decarboxylating) (EC 2.3.1.179, 2.3.1.180, 2.3.1.41), encoded by DR93_RS00100 or DR93_RS05455.
- NADP + D-3-Hydroxyhexanoyl-[acp] <-> NADPH + 3-Oxohexanoyl-[acp] in the cytosol. (3R)-3-Hydroxyhexanoyl-[acyl-carrier-protein]:NADP+ oxidoreductase (EC 1.1.1.100, 2.3.1.85, 2.3.1.86), encoded by DR93_RS00090.
- Acetyl-CoA + ACP <-> CoA + Acetyl-ACP in the cytosol. acetyl-CoA:[acyl-carrier-protein] S-acetyltransferase (EC 2.3.1.179, 2.3.1.180, 2.3.1.38), encoded by DR93_RS00100.
- Malonyl-acyl-carrierprotein- + Acetyl-ACP -> CO2 + Acetoacetyl-ACP + ACP in the cytosol. Acyl-[acyl-carrier-protein]:malonyl-[acyl-carrier-protein] C-acyltransferase (decarboxylating) (EC 2.3.1.179, 2.3.1.180, 2.3.1.41), encoded by DR93_RS00100 or DR93_RS05455.
- NADP + (R)-3-Hydroxybutanoyl-[acyl-carrier protein] <-> NADPH + Acetoacetyl-ACP in the cytosol. (3R)-3-Hydroxybutanoyl-[acyl-carrier protein]:NADP+ oxidoreductase (EC 1.1.1.100, 2.3.1.85, 2.3.1.86), encoded by DR93_RS00090.
- H2O + 2 NADP + CO2 + Myristoyl-ACP + ACP -> 2 NADPH + 2 H+ + Dodecanoyl-ACP + Malonyl-acyl-carrierprotein- in the cytosol. fatty-acyl-ACP synthase (n-C14:0ACP), mitochondrial, no gene assigned.
- H+ + Hexanoyl-ACP + Malonyl-acyl-carrierprotein- -> CO2 + 3-oxooctanoyl-acp + ACP in the cytosol. hexanoyl-[acyl-carrier protein]:malonyl-[acyl-carrier-protein] C-acyltransferase (decarboxylating) (EC 2.3.1.179, 2.3.1.180, 2.3.1.41), encoded by DR93_RS00100 or DR93_RS05455.
- NADP + (R)-3-Hydroxyoctanoyl-[acyl-carrier protein] <-> NADPH + H+ + 3-oxooctanoyl-acp in the cytosol. (3R)-3-Hydroxyoctanoyl-[acyl-carrier-protein]:NADP+ oxidoreductase (EC 1.1.1.100, 2.3.1.85, 2.3.1.86), encoded by DR93_RS00090.
- Decanoyl-ACP + Malonyl-acyl-carrierprotein- -> CO2 + 3-oxododecanoyl-acp + ACP in the cytosol. Decanoyl-[acyl-carrier protein]:malonyl-[acyl-carrier-protein] C-acyltransferase (decarboxylating) (EC 2.3.1.179, 2.3.1.180, 2.3.1.41), encoded by DR93_RS00100 or DR93_RS05455.
- NADP + D-3-Hydroxydodecanoyl-[acp] <-> NADPH + 3-oxododecanoyl-acp in the cytosol. (3R)-3-Hydroxydodecanoyl-[acyl-carrier-protein]:NADP+ oxidoreductase (EC 1.1.1.100, 2.3.1.85, 2.3.1.86), encoded by DR93_RS00090.
- Myristoyl-ACP + Malonyl-acyl-carrierprotein- -> CO2 + 3-oxohexadecanoyl-acp + ACP in the cytosol. Tetradecanoyl-[acyl-carrier protein]:malonyl-[acyl-carrier-protein] C-acyltransferase (decarboxylating) (EC 2.3.1.179, 2.3.1.180, 2.3.1.41), encoded by DR93_RS00100 or DR93_RS05455.
- NADP + R-3-hydroxypalmitoyl-acyl-carrierprotein- <-> NADPH + 3-oxohexadecanoyl-acp in the cytosol. (3R)-3-Hydroxypalmitoyl-[acyl-carrier-protein]:NADP+ oxidoreductase (EC 1.1.1.100, 2.3.1.85, 2.3.1.86), encoded by DR93_RS00090.
- Octanoyl-ACP + Malonyl-acyl-carrierprotein- -> CO2 + 3-oxodecanoyl-acp + ACP in the cytosol. Octanoyl-[acyl-carrier protein]:malonyl-[acyl-carrier-protein] C-acyltransferase (decarboxylating) (EC 2.3.1.179, 2.3.1.180, 2.3.1.41), encoded by DR93_RS00100 or DR93_RS05455.
- NADP + (R)-3-Hydroxydecanoyl-[acyl-carrier protein] <-> NADPH + H+ + 3-oxodecanoyl-acp in the cytosol. (3R)-3-Hydroxydecanoyl-[acyl-carrier-protein]:NADP+ oxidoreductase (EC 1.1.1.100, 2.3.1.85, 2.3.1.86), encoded by DR93_RS00090.
- NADH + 2 H+ + (2E)-Decenoyl-[acp] -> NAD + Decanoyl-ACP in the cytosol. Decanoyl-[acyl-carrier protein]:malonyl-CoA C-acyltransferase(decarboxylating, oxoacyl- and enoyl-reducing) (EC 1.3.1.9, 2.3.1.86), encoded by DR93_RS09260.
- NADH + 2 H+ + But-2-enoyl-[acyl-carrier protein] -> NAD + Butyryl-ACP in the cytosol. Butyryl-[acyl-carrier protein]:malonyl-CoA C-acyltransferase(decarboxylating, oxoacyl- and enoyl-reducing) (EC 1.3.1.9, 2.3.1.86), encoded by DR93_RS09260.
- NADH + H+ + (2E)-Octadecenoyl-[acp] <-> NAD + Stearoyl-[acyl-carrier protein] in the cytosol. rxn07579 (EC 1.3.1.-, 1.3.1.9), encoded by DR93_RS09260.
- ATP + CoA + hexadecenoate -> PPi + AMP + Hexadecenoyl-CoA in the cytosol. fatty-acid--CoA ligase (hexadecenoate), peroxisomal, encoded by DR93_RS05180 and DR93_RS07545.
- NADH + H+ + (2E)-Octenoyl-[acp] -> NAD + Octanoyl-ACP in the cytosol. Octanoyl-[acyl-carrier protein]:malonyl-CoA C-acyltransferase(decarboxylating, oxoacyl- and enoyl-reducing) (EC 1.3.1.9, 2.3.1.86), encoded by DR93_RS09260.
- ATP + CoA + Palmitate -> PPi + AMP + H+ + Palmitoyl-CoA in the cytosol. Palmitate:CoA ligase (AMP-forming) (EC 6.2.1.3), encoded by DR93_RS05180 and DR93_RS07545.
- NADH + H+ + (2E)-Hexadecenoyl-[acp] -> NAD + hexadecanoyl-acp in the cytosol. Hexadecanoyl-[acyl-carrier protein]:malonyl-CoA C-acyltransferase(decarboxylating, oxoacyl- and enoyl-reducing) (EC 1.3.1.9, 2.3.1.86), encoded by DR93_RS09260.
- NADH + 2 H+ + (2E)-Tetradecenoyl-[acp] -> NAD + Myristoyl-ACP in the cytosol. Tetradecanoyl-[acyl-carrier protein]:malonyl-CoA C-acyltransferase(decarboxylating, oxoacyl- and enoyl-reducing) (EC 1.3.1.9, 2.3.1.86), encoded by DR93_RS09260.
- NADH + H+ + (2E)-Hexenoyl-[acp] -> NAD + Hexanoyl-ACP in the cytosol. Hexanoyl-[acyl-carrier protein]:malonyl-CoA C-acyltransferase(decarboxylating, oxoacyl- and enoyl-reducing) (EC 1.3.1.9, 2.3.1.86), encoded by DR93_RS09260.

Genes: DR93_RS00100, DR93_RS05455, DR93_RS04280, DR93_RS08670, DR93_RS04275, DR93_RS09260, DR93_RS00095, DR93_RS00090, DR93_RS05180, DR93_RS07545